beta-alanine betaine biosynthesis in an organism or community that the file does not name
Subsystem of new_model_v2 (LewisLabUCSD/celegans_reconciliation), a genome-scale metabolic model of an organism or community that the file does not name. It holds 3 reactions and 1 gene.

- S-Adenosyl-L-methionine + beta-Alanine => H+ + S-Adenosyl-L-homocysteine + N-methyl-beta-alanine in the cytosol. RXN_6461_c (EC 2.1.1.49), encoded by T07C12.9. proteins: T07C12.9
- S-Adenosyl-L-methionine + N-methyl-beta-alanine => H+ + S-Adenosyl-L-homocysteine + N,N-dimethyl-beta-alanine in the cytosol. RXN_6462_c (EC 2.1.1.-), encoded by T07C12.9. proteins: T07C12.9
- S-Adenosyl-L-methionine + N,N-dimethyl-beta-alanine => H+ + S-Adenosyl-L-homocysteine + Beta-alanine betaine in the cytosol. RXN_6464_c (EC 2.1.1.-), encoded by T07C12.9. proteins: T07C12.9